A KEGG organism pathway
Organism: Arachidicoccus ginsenosidimutans (Prokaryotes > Bacteria > Bacteroidota > Arachidicoccus)
The steps and any description are KEGG's general ones. This genome's genes are matched to them by orthology.
Only part of this genome's gene assignments is listed here.

## Reaction sequence 1
(1) Chorismate => 3-[(1-Carboxyvinyl)oxy]benzoate. Chorismate <=> 3-[(1-Carboxyvinyl)oxy]benzoate + H2O (R10666, EC 4.2.1.151). Catalysed by chorismate dehydratase: A9P82_01350.
(2) 3-[(1-Carboxyvinyl)oxy]benzoate => 6-Amino-6-deoxyfutalosine. S-Adenosyl-L-methionine + 3-[(1-Carboxyvinyl)oxy]benzoate + H2O <=> 6-Amino-6-deoxyfutalosine + L-Methionine + HCO3- (R10667, EC 2.5.1.120). Catalysed by aminodeoxyfutalosine synthase: A9P82_05275.
(3) 6-Amino-6-deoxyfutalosine => Futalosine. 6-Amino-6-deoxyfutalosine + H2O <=> Futalosine + Ammonia (R10695, EC 3.5.4.40). Catalysed by aminodeoxyfutalosine deaminase: A9P82_09150.
(4) Futalosine => Dehypoxanthine futalosine. Futalosine + H2O <=> Dehypoxanthine futalosine + Hypoxanthine (R08587, EC 3.2.2.26). Catalysed by futalosine hydrolase: A9P82_12565.
(5) Dehypoxanthine futalosine => Cyclic dehypoxanthine futalosine. Dehypoxanthine futalosine + S-Adenosyl-L-methionine <=> Cyclic dehypoxanthine futalosine + 5'-Deoxyadenosine + L-Methionine (R08588, EC 1.21.98.1). Catalysed by cyclic dehypoxanthinyl futalosine synthase: A9P82_03865.
(6) Cyclic dehypoxanthine futalosine => 1,4-Dihydroxy-6-naphthoate. Cyclic dehypoxanthine futalosine <=> 1,4-Dihydroxy-6-naphthoate + Glycerone (R08589, EC 4.1.99.29). Catalysed by 5,8-dihydroxy-2-naphthoate synthase: A9P82_09090.

## Reaction sequence 2
(1) Pimeloyl-[acyl-carrier protein] => 8-Amino-7-oxononanoate. Pimeloyl-[acyl-carrier protein] + L-Alanine <=> 8-Amino-7-oxononanoate + Acyl-carrier protein + CO2 (R10124, EC 2.3.1.47). Catalysed by 8-amino-7-oxononanoate synthase: A9P82_00050.
(2) New starting compound: Pimeloyl-CoA => 8-Amino-7-oxononanoate. Pimeloyl-CoA + L-Alanine <=> 8-Amino-7-oxononanoate + CoA + CO2 (R03210, EC 2.3.1.47). Catalysed by 8-amino-7-oxononanoate synthase: A9P82_00050.
(3) 8-Amino-7-oxononanoate => 7,8-Diaminononanoate. S-Adenosyl-L-methionine + 8-Amino-7-oxononanoate <=> S-Adenosyl-4-methylthio-2-oxobutanoate + 7,8-Diaminononanoate (R03231, EC 2.6.1.62). Catalysed by adenosylmethionine---8-amino-7-oxononanoate aminotransferase: A9P82_00060.
(4) 7,8-Diaminononanoate => Dethiobiotin. ATP + 7,8-Diaminononanoate + CO2 <=> ADP + Orthophosphate + Dethiobiotin (R03182, EC 6.3.3.3). Catalysed by dethiobiotin synthetase: A9P82_00055.
(5) Dethiobiotin => Biotin. Dethiobiotin + Sulfur donor + 2 S-Adenosyl-L-methionine + 2 e- + 2 H+ <=> Biotin + 2 L-Methionine + 2 5'-Deoxyadenosine (R01078, EC 2.8.1.6). Catalysed by biotin synthase: A9P82_03005.

## Reaction sequence 3
(1) IMP => N6-(1,2-Dicarboxyethyl)-AMP. GTP + IMP + L-Aspartate <=> GDP + Orthophosphate + N6-(1,2-Dicarboxyethyl)-AMP (R01135, EC 6.3.4.4). Catalysed by adenylosuccinate synthase: A9P82_11540.
(2) N6-(1,2-Dicarboxyethyl)-AMP => AMP. N6-(1,2-Dicarboxyethyl)-AMP <=> Fumarate + AMP (R01083, EC 4.3.2.2). Catalysed by adenylosuccinate lyase: A9P82_01345.
(3) AMP => ADP. ATP + AMP <=> 2 ADP (R00127, EC 2.7.4.3). Catalysed by adenylate kinase: A9P82_08670.
(4) ADP => ATP. ATP + NDP <=> ADP + Nucleoside triphosphate (R00331, EC 2.7.4.6). Catalysed by nucleoside-diphosphate kinase: A9P82_06080.

## Reaction sequence 4
(1) Octanoyl-[acp] => [Lipoyl-carrier protein E2]-N6-octanoyl-L-lysine. Octanoyl-[acp] + Lipoyl-carrier protein E2 <=> [Lipoyl-carrier protein E2]-N6-octanoyl-L-lysine + Acyl-carrier protein (R12427, EC 2.3.1.181). Catalysed by lipoyl(octanoyl) transferase: A9P82_13960.
(2) [Lipoyl-carrier protein E2]-N6-octanoyl-L-lysine => Enzyme N6-(dihydrolipoyl)lysine. [Lipoyl-carrier protein E2]-N6-octanoyl-L-lysine + [Fe-S] cluster scaffold protein carrying a [4Fe-4S]2+ cluster + 2 S-Adenosyl-L-methionine + 2 Reduced [2Fe-2S] ferredoxin + 8 H+ <=> Enzyme N6-(dihydrolipoyl)lysine + [Fe-S] cluster scaffold protein + 2 Hydrogen sulfide + 4 Fe2+ + 2 L-Methionine + 2 5'-Deoxyadenosine + 2 Oxidized [2Fe-2S] ferredoxin (R12423, EC 2.8.1.8). Catalysed by lipoyl synthase: A9P82_13430.
(3) From the substrate of step 1: Octanoyl-[acp] => [Glycine cleavage system H]-N6-octanoyl-L-lysine. Octanoyl-[acp] + Glycine cleavage system H <=> [Glycine cleavage system H]-N6-octanoyl-L-lysine + Acyl-carrier protein (R12428, EC 2.3.1.181). Catalysed by lipoyl(octanoyl) transferase: A9P82_13960.
(4) [Glycine cleavage system H]-N6-octanoyl-L-lysine => Dihydrolipoylprotein. [Glycine cleavage system H]-N6-octanoyl-L-lysine + [Fe-S] cluster scaffold protein carrying a [4Fe-4S]2+ cluster + 2 S-Adenosyl-L-methionine + 2 Reduced [2Fe-2S] ferredoxin + 8 H+ <=> Dihydrolipoylprotein + [Fe-S] cluster scaffold protein + 2 Hydrogen sulfide + 4 Fe2+ + 2 L-Methionine + 2 5'-Deoxyadenosine + 2 Oxidized [2Fe-2S] ferredoxin (R12424, EC 2.8.1.8). Catalysed by lipoyl synthase: A9P82_13430.

## Reaction sequence 5 (genes listed for only part of it)
(1) L-Glutamate => L-Glutamyl-tRNA(Glu). Reaction R05578.
(2) L-Glutamyl-tRNA(Glu) => (S)-4-Amino-5-oxopentanoate. L-Glutamyl-tRNA(Glu) + NADPH + H+ <=> (S)-4-Amino-5-oxopentanoate + tRNA(Glu) + NADP+ (R04109, EC 1.2.1.70). Catalysed by glutamyl-tRNA reductase: A9P82_09005.
(3) (S)-4-Amino-5-oxopentanoate => 5-Aminolevulinate. 5-Aminolevulinate <=> (S)-4-Amino-5-oxopentanoate (R02272, EC 5.4.3.8). Catalysed by glutamate-1-semialdehyde 2,1-aminomutase: A9P82_11490.
(4) 5-Aminolevulinate => Porphobilinogen. 2 5-Aminolevulinate <=> Porphobilinogen + 2 H2O (R00036, EC 4.2.1.24). Catalysed by porphobilinogen synthase: A9P82_13445.
(5) Porphobilinogen => Hydroxymethylbilane. 4 Porphobilinogen + H2O <=> Hydroxymethylbilane + 4 Ammonia (R00084, EC 2.5.1.61). Catalysed by hydroxymethylbilane synthase: A9P82_09000.
(6) Hydroxymethylbilane => Uroporphyrinogen III. Hydroxymethylbilane <=> Uroporphyrinogen III + H2O (R03165, EC 4.2.1.75). Catalysed by uroporphyrinogen-III synthase: A9P82_07780, A9P82_08995.
(7) Uroporphyrinogen III => Coproporphyrinogen III. Uroporphyrinogen III <=> Coproporphyrinogen III + 4 CO2 (R03197, EC 4.1.1.37). Catalysed by uroporphyrinogen decarboxylase: A9P82_13435.
(8) Coproporphyrinogen III => Protoporphyrinogen IX. Coproporphyrinogen III + Oxygen <=> Protoporphyrinogen IX + 2 CO2 + 2 H2O (R03220, EC 1.3.3.3). Catalysed by coproporphyrinogen III oxidase: A9P82_13455.
(9) Protoporphyrinogen IX => Protoporphyrin. Protoporphyrinogen IX + 3 Acceptor <=> Protoporphyrin + 3 Reduced acceptor (R12605, EC 1.3.99.-). Catalysed by protoporphyrinogen IX oxidase: A9P82_00950.
(10) Protoporphyrin => Heme. Protoporphyrin + Fe2+ <=> Heme + 2 H+ (R00310, EC 4.98.1.1). Catalysed by protoporphyrin/coproporphyrin ferrochelatase: A9P82_00955.

## Reaction sequence 6 (genes listed for only part of it)
(1) GTP => 2,5-Diamino-6-(5-phospho-D-ribosylamino)pyrimidin-4(3H)-one. GTP + 4 H2O <=> Formate + 2,5-Diamino-6-(5-phospho-D-ribosylamino)pyrimidin-4(3H)-one + 2 Orthophosphate (R00425, EC 3.5.4.25). Catalysed by 3,4-dihydroxy 2-butanone 4-phosphate synthase / GTP cyclohydrolase II: A9P82_03110.
(2) 2,5-Diamino-6-(5-phospho-D-ribosylamino)pyrimidin-4(3H)-one => 5-Amino-6-(5'-phosphoribosylamino)uracil. 2,5-Diamino-6-(5-phospho-D-ribosylamino)pyrimidin-4(3H)-one + H2O <=> 5-Amino-6-(5'-phosphoribosylamino)uracil + Ammonia (R03459, EC 3.5.4.26). Catalysed by diaminohydroxyphosphoribosylaminopyrimidine deaminase / 5-amino-6-(5-phosphoribosylamino)uracil reductase: A9P82_04105.
(3) 5-Amino-6-(5'-phosphoribosylamino)uracil => 5-Amino-6-(5'-phospho-D-ribitylamino)uracil. 5-Amino-6-(5'-phospho-D-ribitylamino)uracil + NADP+ <=> 5-Amino-6-(5'-phosphoribosylamino)uracil + NADPH + H+ (R03458, EC 1.1.1.193). Catalysed by diaminohydroxyphosphoribosylaminopyrimidine deaminase / 5-amino-6-(5-phosphoribosylamino)uracil reductase: A9P82_04105.
(4) 5-Amino-6-(5'-phospho-D-ribitylamino)uracil => 5-Amino-6-(1-D-ribitylamino)uracil. Reaction R07280.
(5) New starting compound: D-Ribulose 5-phosphate => L-3,4-Dihydroxybutan-2-one 4-phosphate. D-Ribulose 5-phosphate <=> L-3,4-Dihydroxybutan-2-one 4-phosphate + Formate (R07281, EC 4.1.99.12). Catalysed by 3,4-dihydroxy 2-butanone 4-phosphate synthase / GTP cyclohydrolase II: A9P82_03110.
(6) 5-Amino-6-(1-D-ribitylamino)uracil + L-3,4-Dihydroxybutan-2-one 4-phosphate => 6,7-Dimethyl-8-(D-ribityl)lumazine. 5-Amino-6-(1-D-ribitylamino)uracil + L-3,4-Dihydroxybutan-2-one 4-phosphate <=> 6,7-Dimethyl-8-(D-ribityl)lumazine + 2 H2O + Orthophosphate (R04457, EC 2.5.1.78). Catalysed by 6,7-dimethyl-8-ribityllumazine synthase: A9P82_03630.
(7) 6,7-Dimethyl-8-(D-ribityl)lumazine => Riboflavin. 2 6,7-Dimethyl-8-(D-ribityl)lumazine <=> Riboflavin + 5-Amino-6-(1-D-ribitylamino)uracil (R00066, EC 2.5.1.9). Catalysed by riboflavin synthase: A9P82_01575.
(8) Riboflavin => FMN. ATP + Riboflavin <=> ADP + FMN (R00549, EC 2.7.1.26). Catalysed by riboflavin kinase / FMN adenylyltransferase: A9P82_09945.
(9) FMN => FAD. ATP + FMN <=> Diphosphate + FAD (R00161, EC 2.7.7.2). Catalysed by riboflavin kinase / FMN adenylyltransferase: A9P82_09945.

## Reaction sequence 7 (genes listed for only part of it)
(1) Malonyl-[acyl-carrier protein] => Malonyl-[acp] methyl ester. Reaction R09543.
(2) Malonyl-[acp] methyl ester => 3-Ketoglutaryl-[acp] methyl ester. Malonyl-[acp] methyl ester + Malonyl-[acyl-carrier protein] <=> 3-Ketoglutaryl-[acp] methyl ester + CO2 + Acyl-carrier protein (R10115, EC 2.3.1.179). Catalysed by 3-oxoacyl-[acyl-carrier-protein] synthase II: A9P82_01745, A9P82_11530.
(3) 3-Ketoglutaryl-[acp] methyl ester => 3-Hydroxyglutaryl-[acp] methyl ester. 3-Ketoglutaryl-[acp] methyl ester + NADPH + H+ <=> 3-Hydroxyglutaryl-[acp] methyl ester + NADP+ (R10116, EC 1.1.1.100). Catalysed by 3-oxoacyl-[acyl-carrier protein] reductase: A9P82_06785.
(4) 3-Hydroxyglutaryl-[acp] methyl ester => Enoylglutaryl-[acp] methyl ester. Reaction R10117.
(5) Enoylglutaryl-[acp] methyl ester => Glutaryl-[acp] methyl ester. Enoylglutaryl-[acp] methyl ester + NADPH + H+ <=> Glutaryl-[acp] methyl ester + NADP+ (R10118, EC 1.3.1.10). Catalysed by enoyl-[acyl-carrier protein] reductase I: A9P82_07115.
(6) Glutaryl-[acp] methyl ester => 3-Ketopimeloyl-[acp] methyl ester. Glutaryl-[acp] methyl ester + Malonyl-[acyl-carrier protein] <=> 3-Ketopimeloyl-[acp] methyl ester + CO2 + Acyl-carrier protein (R10119, EC 2.3.1.179). Catalysed by 3-oxoacyl-[acyl-carrier-protein] synthase II: A9P82_01745, A9P82_11530.
(7) 3-Ketopimeloyl-[acp] methyl ester => 3-Hydroxypimeloyl-[acp] methyl ester. 3-Ketopimeloyl-[acp] methyl ester + NADPH + H+ <=> 3-Hydroxypimeloyl-[acp] methyl ester + NADP+ (R10120, EC 1.1.1.100). Catalysed by 3-oxoacyl-[acyl-carrier protein] reductase: A9P82_06785.
(8) 3-Hydroxypimeloyl-[acp] methyl ester => Enoylpimeloyl-[acp] methyl ester. Reaction R10121.
(9) Enoylpimeloyl-[acp] methyl ester => Pimeloyl-[acyl-carrier protein] methyl ester. Enoylpimeloyl-[acp] methyl ester + NADPH + H+ <=> Pimeloyl-[acyl-carrier protein] methyl ester + NADP+ (R10122, EC 1.3.1.10). Catalysed by enoyl-[acyl-carrier protein] reductase I: A9P82_07115.
(10) Pimeloyl-[acyl-carrier protein] methyl ester => Pimeloyl-[acyl-carrier protein]. Reaction R09725.

## Reaction sequence 8 (genes listed for only part of it)
(1) UMP <=> UDP. Reaction R00158.
(2) UDP <=> UTP. ATP + UDP <=> ADP + UTP (R00156, EC 2.7.4.6). Catalysed by nucleoside-diphosphate kinase: A9P82_06080.
(3) UTP => CTP. ATP + UTP + Ammonia <=> ADP + Orthophosphate + CTP (R00571, EC 6.3.4.2). Catalysed by CTP synthase: A9P82_14385. Alternatively: ATP + UTP + L-Glutamine + H2O <=> ADP + Orthophosphate + CTP + L-Glutamate (R00573, EC 6.3.4.2). Catalysed by CTP synthase: A9P82_14385.
(4) CTP <=> CDP. ATP + CDP <=> ADP + CTP (R00570, EC 2.7.4.6). Catalysed by nucleoside-diphosphate kinase: A9P82_06080.

## Reaction sequence 9 (genes listed for only part of it)
(1) L-Aspartate => Iminoaspartate. Reaction R00481 or R07410 or R07407.
(2) Iminoaspartate => Quinolinate. Quinolinate + 2 H2O + Orthophosphate <=> Iminoaspartate + Glycerone phosphate (R04292, EC 2.5.1.72). Catalysed by quinolinate synthase: A9P82_11930.
(3) Quinolinate => Nicotinate D-ribonucleotide. Nicotinate D-ribonucleotide + Diphosphate + CO2 <=> Quinolinate + 5-Phospho-alpha-D-ribose 1-diphosphate (R03348, EC 2.4.2.19). Catalysed by nicotinate-nucleotide pyrophosphorylase (carboxylating): A9P82_14865.
(4) Nicotinate D-ribonucleotide => Deamino-NAD+. ATP + Nicotinate D-ribonucleotide <=> Diphosphate + Deamino-NAD+ (R03005, EC 2.7.7.18). Catalysed by nicotinate-nucleotide adenylyltransferase: A9P82_11905.
(5) Deamino-NAD+ => NAD+. ATP + Deamino-NAD+ + L-Glutamine + H2O <=> AMP + Diphosphate + NAD+ + L-Glutamate (R00257, EC 6.3.5.1). Catalysed by NAD+ synthase (glutamine-hydrolysing): A9P82_14360.

## Reaction sequence 10 (genes listed for only part of it)
(1) L-Valine <=> 3-Methyl-2-oxobutanoic acid. L-Valine + 2-Oxoglutarate <=> 3-Methyl-2-oxobutanoic acid + L-Glutamate (R01214, EC 2.6.1.42). Catalysed by branched-chain amino acid aminotransferase: A9P82_06795.
(2) 3-Methyl-2-oxobutanoic acid => 2-Dehydropantoate. 5,10-Methylenetetrahydrofolate + 3-Methyl-2-oxobutanoic acid + H2O <=> Tetrahydrofolate + 2-Dehydropantoate (R01226, EC 2.1.2.11). Catalysed by 3-methyl-2-oxobutanoate hydroxymethyltransferase: A9P82_08275.
(3) 2-Dehydropantoate => (R)-Pantoate. Reaction R02472.
(4) New starting compound: L-Aspartate => beta-Alanine. L-Aspartate <=> beta-Alanine + CO2 (R00489, EC 4.1.1.11). Catalysed by aspartate 1-decarboxylase: A9P82_02940; tyrosine decarboxylase / aspartate 1-decarboxylase: A9P82_09800.
(5) (R)-Pantoate + beta-Alanine => Pantothenate. ATP + (R)-Pantoate + beta-Alanine <=> AMP + Diphosphate + Pantothenate (R02473, EC 6.3.2.1). Catalysed by pantoate--beta-alanine ligase: A9P82_09970.

## Reaction sequence 11 (genes listed for only part of it)
(1) Tetrahydrofolate => 5,10-Methylenetetrahydrofolate. 5,10-Methylenetetrahydrofolate + Glycine + H2O <=> Tetrahydrofolate + L-Serine (R00945, EC 2.1.2.1). Catalysed by glycine hydroxymethyltransferase: glyA (A9P82_07285).
(2) 5,10-Methylenetetrahydrofolate <=> 5,10-Methenyltetrahydrofolate. 5,10-Methylenetetrahydrofolate + NADP+ <=> 5,10-Methenyltetrahydrofolate + NADPH (R01220, EC 1.5.1.5). Catalysed by methylenetetrahydrofolate dehydrogenase (NADP+) / methenyltetrahydrofolate cyclohydrolase: A9P82_13890.
(3) 5,10-Methenyltetrahydrofolate <=> 10-Formyltetrahydrofolate. 5,10-Methenyltetrahydrofolate + H2O <=> 10-Formyltetrahydrofolate + H+ (R01655, EC 3.5.4.9). Catalysed by methylenetetrahydrofolate dehydrogenase (NADP+) / methenyltetrahydrofolate cyclohydrolase: A9P82_13890.
(4) 10-Formyltetrahydrofolate => Tetrahydrofolate. Reaction R00943.

## Further reactions
  Thiamin monophosphate => Thiamin diphosphate. ATP + Thiamin monophosphate <=> ADP + Thiamin diphosphate (R00617, EC 2.7.4.16). Catalysed by thiamine-monophosphate kinase: A9P82_11960.
  Demethylmenaquinol => Menaquinol. Demethylmenaquinol + S-Adenosyl-L-methionine <=> Menaquinol + S-Adenosyl-L-homocysteine (R09736, EC 2.1.1.163). Catalysed by demethylmenaquinone methyltransferase / 2-methoxy-6-polyprenyl-1,4-benzoquinol methylase: A9P82_00715.
  4-Hydroxybenzoate + all-trans-Polyprenyl diphosphate => 4-Hydroxy-3-polyprenylbenzoate. all-trans-Polyprenyl diphosphate + 4-Hydroxybenzoate <=> 4-Hydroxy-3-polyprenylbenzoate + Diphosphate (R05000, EC 2.5.1.39). Catalysed by 4-hydroxybenzoate polyprenyltransferase: A9P82_15175.
  4-Hydroxy-3-polyprenylbenzoate => 2-Polyprenylphenol. 2-Polyprenylphenol + CO2 <=> 4-Hydroxy-3-polyprenylbenzoate (R04985, EC 4.1.1.98). Catalysed by 4-hydroxy-3-polyprenylbenzoate decarboxylase: A9P82_03055; flavin prenyltransferase: A9P82_04510.
  2-Methoxy-6-all-trans-polyprenyl-1,4-benzoquinol => 5-Methoxy-2-methyl-3-(all-trans-polyprenyl)benzene-1,4-diol. S-Adenosyl-L-methionine + 2-Methoxy-6-all-trans-polyprenyl-1,4-benzoquinol <=> S-Adenosyl-L-homocysteine + 5-Methoxy-2-methyl-3-(all-trans-polyprenyl)benzene-1,4-diol (R09737, EC 2.1.1.201). Catalysed by demethylmenaquinone methyltransferase / 2-methoxy-6-polyprenyl-1,4-benzoquinol methylase: A9P82_00715.
  Cob(II)yrinate a,c diamide => Adenosyl cobyrinate a,c diamide. 2 ATP + 2 Cob(II)yrinate a,c diamide + [Reduced NADPH---hemoprotein reductase] <=> 2 Triphosphate + 2 Adenosyl cobyrinate a,c diamide + [Oxidized NADPH---hemoprotein reductase] (R12184, EC 2.5.1.17). Catalysed by cob(I)alamin adenosyltransferase: A9P82_08715.
  Coproporphyrin III => Fe-coproporphyrin III. Fe-coproporphyrin III + 2 H+ <=> Coproporphyrin III + Fe2+ (R11329, EC 4.99.1.9). Catalysed by protoporphyrin/coproporphyrin ferrochelatase: A9P82_00955.
  D-Fructose 6-phosphate => D-Mannose 6-phosphate. D-Mannose 6-phosphate <=> D-Fructose 6-phosphate (R00772, EC 5.3.1.8). Catalysed by mannose-6-phosphate isomerase: A9P82_09850.
  7,8-Dihydroneopterin => 6-(Hydroxymethyl)-7,8-dihydropterin. 7,8-Dihydroneopterin <=> Glycolaldehyde + 6-(Hydroxymethyl)-7,8-dihydropterin (R03504, EC 4.1.2.25). Catalysed by 7,8-dihydroneopterin aldolase/epimerase/oxygenase: A9P82_14505.
  6-(Hydroxymethyl)-7,8-dihydropterin => Dihydropteroate. 6-(Hydroxymethyl)-7,8-dihydropterin + 4-Aminobenzoate <=> Dihydropteroate + H2O (R03066, EC 2.5.1.15). Catalysed by dihydropteroate synthase: A9P82_07830.
  6-Hydroxymethyl-7,8-dihydropterin diphosphate => Dihydropteroate. 6-Hydroxymethyl-7,8-dihydropterin diphosphate + 4-Aminobenzoate <=> Diphosphate + Dihydropteroate (R03067, EC 2.5.1.15). Catalysed by dihydropteroate synthase: A9P82_07830.
  Dihydropteroate => Dihydrofolate. ATP + Dihydropteroate + L-Glutamate <=> ADP + Orthophosphate + Dihydrofolate (R02237, EC 6.3.2.12, 6.3.2.17). Catalysed by dihydrofolate synthase / folylpolyglutamate synthase: A9P82_07715.
  UDP-glucose => UDP-glucuronate. UDP-glucose + H2O + 2 NAD+ <=> UDP-glucuronate + 2 NADH + 2 H+ (R00286, EC 1.1.1.22). Catalysed by UDPglucose 6-dehydrogenase: A9P82_05980.
  beta-D-Glucuronoside => D-Glucuronate. H2O + beta-D-Glucuronoside <=> D-Glucuronate + Alcohol (R01478, EC 3.2.1.31). Catalysed by beta-glucuronidase: A9P82_14480.
  L-Gulonate => L-Gulono-1,4-lactone. L-Gulono-1,4-lactone + H2O <=> L-Gulonate (R02933, EC 3.1.1.17). Catalysed by gluconolactonase: A9P82_12860.
  2-Oxo-3-hydroxy-4-phosphobutanoate <=> O-Phospho-4-hydroxy-L-threonine. O-Phospho-4-hydroxy-L-threonine + 2-Oxoglutarate <=> 2-Oxo-3-hydroxy-4-phosphobutanoate + L-Glutamate (R05085, EC 2.6.1.52). Catalysed by phosphoserine aminotransferase: A9P82_08690.
  3-Amino-2-oxopropyl phosphate => Pyridoxine phosphate. 3-Amino-2-oxopropyl phosphate + 1-Deoxy-D-xylulose 5-phosphate <=> Pyridoxine phosphate + Orthophosphate + 2 H2O (R05838, EC 2.6.99.2). Catalysed by pyridoxine 5-phosphate synthase: A9P82_03215.
  Pyridoxine phosphate => Pyridoxal phosphate. Pyridoxine phosphate + Oxygen <=> Hydrogen peroxide + Pyridoxal phosphate (R00278, EC 1.4.3.5). Catalysed by pyridoxamine 5'-phosphate oxidase: A9P82_04600.
  D-4'-Phosphopantothenate => (R)-4'-Phosphopantothenoyl-L-cysteine. CTP + D-4'-Phosphopantothenate + L-Cysteine <=> CMP + Diphosphate + (R)-4'-Phosphopantothenoyl-L-cysteine (R04231, EC 6.3.2.5). Catalysed by phosphopantothenoylcysteine decarboxylase / phosphopantothenate---cysteine ligase: A9P82_02650.
  (R)-4'-Phosphopantothenoyl-L-cysteine => Pantetheine 4'-phosphate. (R)-4'-Phosphopantothenoyl-L-cysteine <=> Pantetheine 4'-phosphate + CO2 (R03269, EC 4.1.1.36). Catalysed by phosphopantothenoylcysteine decarboxylase / phosphopantothenate---cysteine ligase: A9P82_02650.
  Pantetheine 4'-phosphate => Dephospho-CoA. ATP + Pantetheine 4'-phosphate <=> Diphosphate + Dephospho-CoA (R03035, EC 2.7.7.3). Catalysed by pantetheine-phosphate adenylyltransferase: A9P82_03925.
  L-Glutamine => Carbamoyl phosphate. 2 ATP + L-Glutamine + HCO3- + H2O <=> 2 ADP + Orthophosphate + L-Glutamate + Carbamoyl phosphate (R00575, EC 6.3.5.5). Catalysed by carbamoyl-phosphate synthase small subunit: A9P82_05420.
  Carbamoyl phosphate => N-Carbamoyl-L-aspartate. Carbamoyl phosphate + L-Aspartate <=> Orthophosphate + N-Carbamoyl-L-aspartate (R01397, EC 2.1.3.2). Catalysed by aspartate carbamoyltransferase catalytic subunit: A9P82_03930.
  N-Carbamoyl-L-aspartate => (S)-Dihydroorotate. (S)-Dihydroorotate + H2O <=> N-Carbamoyl-L-aspartate (R01993, EC 3.5.2.3). Catalysed by dihydroorotase: A9P82_04480, A9P82_09900.
  (S)-Dihydroorotate => Orotate. (S)-Dihydroorotate + Quinone <=> Orotate + Hydroquinone (R01868, EC 1.3.5.2). Catalysed by dihydroorotate dehydrogenase: A9P82_03985.
  Orotate + 5-Phospho-alpha-D-ribose 1-diphosphate => Orotidine 5'-phosphate. Orotidine 5'-phosphate + Diphosphate <=> Orotate + 5-Phospho-alpha-D-ribose 1-diphosphate (R01870, EC 2.4.2.10). Catalysed by orotate phosphoribosyltransferase: A9P82_01635.
  L-Tyrosine => Tyramine. L-Tyrosine <=> Tyramine + CO2 (R00736, EC 4.1.1.25). Catalysed by tyrosine decarboxylase / aspartate 1-decarboxylase: A9P82_09800.
  Phosphoenolpyruvate => (2R)-O-Phospho-3-sulfolactate. (2R)-O-Phospho-3-sulfolactate <=> Sulfite + Phosphoenolpyruvate (R07476, EC 4.4.1.19). Catalysed by phosphosulfolactate synthase: A9P82_00090.
  (2R)-O-Phospho-3-sulfolactate => (2R)-3-Sulfolactate. (2R)-O-Phospho-3-sulfolactate + H2O <=> (2R)-3-Sulfolactate + Orthophosphate (R05789, EC 3.1.3.71). Catalysed by 2-phosphosulfolactate phosphatase: A9P82_02205.
  Dephospho-CoA => CoA. ATP + Dephospho-CoA <=> ADP + CoA (R00130, EC 2.7.1.24). Catalysed by dephospho-CoA kinase: A9P82_05635.
  3-Aminopropanal => beta-Alanine. 3-Aminopropanal + NAD+ + H2O <=> beta-Alanine + NADH + H+ (R00904, EC 1.2.1.3). Catalysed by aldehyde dehydrogenase (NAD+): A9P82_04085.
  8-Amino-7-(carboxyamino)nonanoate => Dethiobiotin. 8-Amino-7-(carboxyamino)nonanoate + ATP <=> Dethiobiotin + ADP + Orthophosphate (R12934, EC 6.3.3.3). Catalysed by dethiobiotin synthetase: A9P82_00055.
  Chorismate => 4-Amino-4-deoxychorismate. Chorismate + L-Glutamine <=> 4-Amino-4-deoxychorismate + L-Glutamate (R01716, EC 2.6.1.85). Catalysed by para-aminobenzoate synthetase component II: A9P82_07305; para-aminobenzoate synthetase component I: A9P82_07310.
  4-Amino-4-deoxychorismate => 4-Aminobenzoate. 4-Amino-4-deoxychorismate <=> 4-Aminobenzoate + Pyruvate (R05553, EC 4.1.3.38). Catalysed by 4-amino-4-deoxychorismate lyase: A9P82_07315.
  Phylloquinone => Phylloquinol. Phylloquinone + NADH + H+ <=> Phylloquinol + NAD+ (R03816, EC 1.6.5.2). Catalysed by NAD(P)H dehydrogenase (quinone): A9P82_09490.
  Heme => Heme O. Heme + H2O + trans,trans-Farnesyl diphosphate <=> Heme O + Diphosphate (R07411, EC 2.5.1.141). Catalysed by heme o synthase: A9P82_13555.
  Heme O => Heme A. Heme O + H2O + 2 Acceptor <=> Heme A + 2 Reduced acceptor (R07412, EC 1.17.99.9). Catalysed by heme a synthase: A9P82_11965.
  GTP => 7,8-Dihydroneopterin 3'-triphosphate. GTP + H2O <=> 7,8-Dihydroneopterin 3'-triphosphate + Formate (R00424, EC 3.5.4.16). Catalysed by GTP cyclohydrolase IA: A9P82_12360.
  7,8-Dihydroneopterin 3'-triphosphate => 6-Pyruvoyltetrahydropterin. 7,8-Dihydroneopterin 3'-triphosphate <=> 6-Pyruvoyltetrahydropterin + Triphosphate (R04286, EC 4.2.3.12). Catalysed by 6-pyruvoyltetrahydropterin/6-carboxytetrahydropterin synthase: A9P82_12340, A9P82_12355.
  Menaquinone => Menaquinol. Menaquinone + H+ + NADH <=> Menaquinol + NAD+ (R02964, EC 1.6.5.2). Catalysed by NAD(P)H dehydrogenase (quinone): A9P82_09490.
  NAD+ => NADP+. ATP + NAD+ <=> ADP + NADP+ (R00104, EC 2.7.1.23). Catalysed by NAD+ kinase: A9P82_08960.
  Tetrahydrofolate <=> THF-L-glutamate. ATP + Tetrahydrofolate + L-Glutamate <=> ADP + Orthophosphate + THF-L-glutamate (R00942, EC 6.3.2.17). Catalysed by dihydrofolate synthase / folylpolyglutamate synthase: A9P82_07715.
  Enzyme N6-(dihydrolipoyl)lysine <=> Enzyme N6-(lipoyl)lysine. Enzyme N6-(dihydrolipoyl)lysine + NAD+ <=> Enzyme N6-(lipoyl)lysine + NADH + H+ (R07618, EC 1.8.1.4). Catalysed by dihydrolipoyl dehydrogenase: A9P82_03070.
  L-Methionine => S-Adenosyl-L-methionine. Orthophosphate + Diphosphate + S-Adenosyl-L-methionine <=> ATP + L-Methionine + H2O (R00177, EC 2.5.1.6). Catalysed by S-adenosylmethionine synthetase: A9P82_09955.
  Cob(I)alamin => Cobamide coenzyme. ATP + Cob(I)alamin <=> Triphosphate + Cobamide coenzyme (R01492, EC 2.5.1.17). Catalysed by cob(I)alamin adenosyltransferase: A9P82_08715.
  L-Cysteine => [Enzyme]-S-sulfanylcysteine. [Enzyme]-cysteine + L-Cysteine <=> [Enzyme]-S-sulfanylcysteine + L-Alanine (R07460, EC 2.8.1.7). Catalysed by cysteine desulfurase: A9P82_06110.
  THF-polyglutamate <=> THF-polyglutamate. ATP + THF-polyglutamate(n) + L-Glutamate <=> ADP + Orthophosphate + THF-polyglutamate(n+1) (R04241, EC 6.3.2.17). Catalysed by dihydrofolate synthase / folylpolyglutamate synthase: A9P82_07715.

## Other genes on the map
  A9P82_15100: 2-amino-4-hydroxy-6-hydroxymethyldihydropteridine diphosphokinase [K00950; EC 2.7.6.3]

This pathway is Biosynthesis of cofactors - Arachidicoccus ginsenosidimutans.
KEGG pathway arb01240
Class: Pathway map

## Modules complete in this genome
  Adenine ribonucleotide biosynthesis, IMP => ADP,ATP (M00049)
  Biotin biosynthesis, pimeloyl-ACP/CoA => biotin (M00123)
  Lipoic acid biosynthesis, plants and bacteria, octanoyl-ACP => dihydrolipoyl-E2/H (M00881)
  Menaquinone biosynthesis, futalosine pathway (M00930)
